Pathway: Biosynthesis of nucleotide sugars - Capnocytophaga sp. H2931
KEGG pathway capq01250
Organism: Capnocytophaga sp. H2931 (Prokaryotes > Bacteria > Bacteroidota > Capnocytophaga)
The steps and any description are KEGG's general ones. This genome's genes are matched to them by orthology.
Class: Pathway map

CMP-KDO biosynthesis, ribulose-5P => CMP-KDO (module M00063, complete in this genome):
(1) D-Ribulose 5-phosphate => D-Arabinose 5-phosphate. D-Arabinose 5-phosphate <=> D-Ribulose 5-phosphate (R01530, EC 5.3.1.13). Catalysed by arabinose-5-phosphate isomerase: CGC52_10250.
(2) D-Arabinose 5-phosphate => 3-Deoxy-D-manno-octulosonate 8-phosphate. 3-Deoxy-D-manno-octulosonate 8-phosphate + Orthophosphate <=> Phosphoenolpyruvate + D-Arabinose 5-phosphate + H2O (R03254, EC 2.5.1.55). Catalysed by 2-dehydro-3-deoxyphosphooctonate aldolase (KDO 8-P synthase): CGC52_10500.
(3) 3-Deoxy-D-manno-octulosonate 8-phosphate => 3-Deoxy-D-manno-octulosonate. 3-Deoxy-D-manno-octulosonate 8-phosphate + H2O <=> 3-Deoxy-D-manno-octulosonate + Orthophosphate (R03350, EC 3.1.3.45). Catalysed by 3-deoxy-D-manno-octulosonate 8-phosphate phosphatase (KDO 8-P phosphatase): CGC52_00310.
(4) 3-Deoxy-D-manno-octulosonate => CMP-3-deoxy-D-manno-octulosonate. CTP + 3-Deoxy-D-manno-octulosonate <=> Diphosphate + CMP-3-deoxy-D-manno-octulosonate (R03351, EC 2.7.7.38). Catalysed by 3-deoxy-manno-octulosonate cytidylyltransferase (CMP-KDO synthetase): kdsB (CGC52_09275).

dTDP-L-Rha biosynthesis, Glc-1P => dTDP-L-Rha (module M00793, complete in this genome):
(1) D-Glucose 1-phosphate => dTDP-glucose. dTTP + D-Glucose 1-phosphate <=> Diphosphate + dTDP-glucose (R02328, EC 2.7.7.24). Catalysed by glucose-1-phosphate thymidylyltransferase: rfbA (CGC52_03700).
(2) dTDP-glucose => dTDP-4-oxo-6-deoxy-D-glucose. dTDP-glucose <=> dTDP-4-oxo-6-deoxy-D-glucose + H2O (R06513, EC 4.2.1.46). Catalysed by dTDP-glucose 4,6-dehydratase: rfbB (CGC52_03725), CGC52_05990.
(3) dTDP-4-oxo-6-deoxy-D-glucose <=> dTDP-4-dehydro-beta-L-rhamnose (R06514, EC 5.1.3.13). Catalysed by dTDP-4-dehydrorhamnose 3,5-epimerase: rfbC (CGC52_03710).
(4) dTDP-4-dehydro-beta-L-rhamnose => dTDP-L-rhamnose. dTDP-L-rhamnose + NADP+ <=> dTDP-4-dehydro-beta-L-rhamnose + NADPH + H+ (R02777, EC 1.1.1.133). Catalysed by dTDP-4-dehydrorhamnose reductase: rfbD (CGC52_03715).

UDP-GalNAcA biosynthesis, UDP-GlcNAc => UDP-GalNAcA (module M01036, complete in this genome):
(1) UDP-N-acetyl-alpha-D-glucosamine => UDP-N-acetyl-2-amino-2-deoxy-D-glucuronate. UDP-N-acetyl-alpha-D-glucosamine + 2 NAD+ + H2O <=> UDP-N-acetyl-2-amino-2-deoxy-D-glucuronate + 2 NADH + 2 H+ (R00421, EC 1.1.1.136). Catalysed by UDP-N-acetyl-D-glucosamine/UDP-N-acetyl-D-galactosamine dehydrogenase: CGC52_04625.
(2) UDP-N-acetyl-2-amino-2-deoxy-D-glucuronate <=> UDP-N-acetyl-D-galactosaminuronic acid (R08706, EC 5.1.3.45). Catalysed by UDP-N-acetylglucosamine/UDP-N-acetyl-alpha-D-glucosaminouronate 4-epimerase: CGC52_04635.
(3) From the substrate of step 1: UDP-N-acetyl-alpha-D-glucosamine <=> UDP-N-acetyl-D-galactosamine (R00418, EC 5.1.3.7). Catalysed by UDP-N-acetylglucosamine/UDP-N-acetyl-alpha-D-glucosaminouronate 4-epimerase: CGC52_04635.
(4) UDP-N-acetyl-D-galactosamine => UDP-N-acetyl-D-galactosaminuronic acid. UDP-N-acetyl-D-galactosamine + 2 NAD+ + H2O <=> UDP-N-acetyl-D-galactosaminuronic acid + 2 NADH + 2 H+ (R06894, EC 1.1.1.-). Catalysed by UDP-N-acetyl-D-glucosamine/UDP-N-acetyl-D-galactosamine dehydrogenase: CGC52_04625.

GDP-Man biosynthesis, Fru-6P => GDP-Man (module M01000, complete in this genome):
(1) D-Fructose 6-phosphate <=> D-Mannose 6-phosphate. D-Mannose 6-phosphate <=> D-Fructose 6-phosphate (R00772, EC 5.3.1.8). Catalysed by mannose-6-phosphate isomerase: CGC52_03525.
(2) D-Mannose 6-phosphate <=> D-Mannose 1-phosphate (R01818, EC 5.4.2.8). Catalysed by phosphomannomutase: glmM (CGC52_01560).
(3) D-Mannose 1-phosphate => GDP-mannose. GTP + D-Mannose 1-phosphate <=> Diphosphate + GDP-mannose (R00885, EC 2.7.7.13). Catalysed by mannose-1-phosphate guanylyltransferase: CGC52_02310.

UDP-GlcA/GalA biosynthesis, UDP-Glc => UDP-GlcA => UDP-GalA (module M00999, complete in this genome):
(1) UDP-glucose => UDP-glucuronate. UDP-glucose + H2O + 2 NAD+ <=> UDP-glucuronate + 2 NADH + 2 H+ (R00286, EC 1.1.1.22). Catalysed by UDPglucose 6-dehydrogenase: CGC52_03835.
(2) UDP-glucuronate <=> UDP-D-galacturonate (R01385, EC 5.1.3.6). Catalysed by UDP-glucuronate 4-epimerase: CGC52_03830.

Further reactions:
  UDP-N-acetyl-alpha-D-glucosamine => UDP-N-acetyl-3-(1-carboxyvinyl)-D-glucosamine. Phosphoenolpyruvate + UDP-N-acetyl-alpha-D-glucosamine <=> UDP-N-acetyl-3-(1-carboxyvinyl)-D-glucosamine + Orthophosphate (R00660, EC 2.5.1.7). Catalysed by UDP-N-acetylglucosamine 1-carboxyvinyltransferase: murA (CGC52_00825).
  UDP-N-acetyl-3-(1-carboxyvinyl)-D-glucosamine => UDP-N-acetylmuramate. UDP-N-acetylmuramate + NAD+ <=> UDP-N-acetyl-3-(1-carboxyvinyl)-D-glucosamine + NADH + H+ (R03191, EC 1.3.1.98). Catalysed by UDP-N-acetylmuramate dehydrogenase: CGC52_01340.
  UDP-N-acetyl-3-(1-carboxyvinyl)-D-glucosamine => UDP-N-acetylmuramate. UDP-N-acetylmuramate + NADP+ <=> UDP-N-acetyl-3-(1-carboxyvinyl)-D-glucosamine + NADPH + H+ (R03192, EC 1.3.1.98). Catalysed by UDP-N-acetylmuramate dehydrogenase: CGC52_01340.
  UDP-2-acetamido-2-deoxy-alpha-D-ribo-hex-3-uluronate => UDP-2-acetamido-3-amino-2,3-dideoxy-alpha-D-glucuronate. UDP-2-acetamido-2-deoxy-alpha-D-ribo-hex-3-uluronate + L-Glutamate <=> UDP-2-acetamido-3-amino-2,3-dideoxy-alpha-D-glucuronate + 2-Oxoglutarate (R10141, EC 2.6.1.98). Catalysed by UDP-2-acetamido-2-deoxy-ribo-hexuluronate aminotransferase: CGC52_04275.
  1,6-Anhydro-N-acetyl-beta-muramate => N-Acetylmuramic acid 6-phosphate. ATP + 1,6-Anhydro-N-acetyl-beta-muramate + H2O <=> ADP + N-Acetylmuramic acid 6-phosphate (R12755, EC 2.7.1.170). Catalysed by anhydro-N-acetylmuramic acid kinase: CGC52_00490.
  alpha-D-Glucose 6-phosphate => D-Glucose 1-phosphate. D-Glucose 1-phosphate <=> alpha-D-Glucose 6-phosphate (R00959, EC 5.4.2.2). Catalysed by phosphoglucomutase: CGC52_11080.
  alpha-D-Galactose => alpha-D-Galactose 1-phosphate. ATP + alpha-D-Galactose <=> ADP + alpha-D-Galactose 1-phosphate (R01092, EC 2.7.1.6). Catalysed by galactokinase: CGC52_01485.
  UDP-glucose <=> UDP-alpha-D-galactose (R00291, EC 5.1.3.2). Catalysed by UDP-glucose 4-epimerase: galE (CGC52_04935).
  alpha-D-Glucose 6-phosphate <=> D-Fructose 6-phosphate (R13199, EC 5.3.1.9). Catalysed by glucose-6-phosphate isomerase: CGC52_04495.

Modules complete in this genome:
  CMP-KDO biosynthesis, ribulose-5P => CMP-KDO (M00063)
  dTDP-L-Rha biosynthesis, Glc-1P => dTDP-L-Rha (M00793)
  UDP-GalNAcA biosynthesis, UDP-GlcNAc => UDP-GalNAcA (M01036)
  UDP-GlcA/GalA biosynthesis, UDP-Glc => UDP-GlcA => UDP-GalA (M00999)
  GDP-Man biosynthesis, Fru-6P => GDP-Man (M01000)
